One subsystem of R_gnavus (DriesClose/Validation-PaRMMoSaHN), a genome-scale metabolic model of an organism or community that the file does not name: 65 reactions and 7 genes.

- H2O + NADP + 2,5-Dioxopentanoate ⇌ 2 H+ + 2-Oxoglutarate + NADPH in the cytosol. 2,5-dioxopentanoate:NADP+ 5-oxidoreductase (EC 1.2.1.3, 1.1.1.70), encoded by BPNJPA_14555.
- H2O + NAD + Acetaldehyde → 2 H+ + NADH + Acetate in the cytosol. Acetaldehyde:NAD+ oxidoreductase (EC 1.2.1.3, 1.1.1.70), encoded by BPNJPA_14555.
- 2 H+ + NADH + beta-Alanine ⇌ H2O + NAD + 3-Aminopropanal in the cytosol. 3-aminopropanal:NAD+ oxidoreductase (EC 1.2.1.3, 1.1.1.70), encoded by BPNJPA_14555.
- ATP + CoA + Butyrate → PPi + H+ + AMP + Butyryl-CoA in the cytosol. Butanoate:CoA ligase (AMP-forming) (EC 6.2.1.3), no gene assigned.
- H+ + NADPH + (2E)-Hexadecenoyl-CoA → NADP + Palmitoyl-CoA in the cytosol. hexadecanoyl-CoA:NADP+ trans-2-oxidoreductase (EC 1.3.1.38), encoded by BPNJPA_01110.
- ATP + CoA + Palmitate → PPi + H+ + AMP + Palmitoyl-CoA in the cytosol. Palmitate:CoA ligase (AMP-forming) (EC 6.2.1.3), no gene assigned.
- H2O + NAD + D-Glyceraldehyde → 2 H+ + NADH + Glycerate in the cytosol. D-Glyceraldehyde:NAD+ oxidoreductase (EC 1.2.1.3, 1.1.1.70), encoded by BPNJPA_14555.
- H2O + NADP + 4-Aminobutanal → 2 H+ + NADPH + GABA in the cytosol. 4-Aminobutyraldehyde:NAD+ oxidoreductase (EC 1.2.1.3, 1.1.1.70), encoded by BPNJPA_14555.
- H+ + NADPH + 2-trans-Hexadecenal → NADP + Hexadecanal in the cytosol. hexadecanal:NADP+ delta2-oxidoreductase (EC 1.3.1.27), encoded by BPNJPA_08200 or BPNJPA_08420 or BPNJPA_09785 or BPNJPA_10065 or BPNJPA_11845.
- H2O + NAD + 4-Aminobutanal → 2 H+ + NADH + GABA in the cytosol. 4-aminobutanal:NAD+ 1-oxidoreductase (EC 1.2.1.3, 1.1.1.70), encoded by BPNJPA_14555.
- H2O + NAD + Indoleacetaldehyde ⇌ 2 H+ + NADH + Indoleacetate in the cytosol. Indole-3-acetaldehyde:NAD+ oxidoreductase (EC 1.2.1.3, 1.1.1.70), encoded by BPNJPA_14555.
- H2O + NAD + 2-Propyn-1-al ⇌ 2 H+ + NADH + Propynoate in the cytosol. 2-Propyn-1-al:NAD+ oxidoreductase (EC 1.2.1.3, 1.1.1.70), encoded by BPNJPA_14555.
- 2 H2O + NAD + Glucurone → 3 H+ + NADH + D-Glucarate in the cytosol. D-Glucuronolactone:NAD+ oxidoreductase (EC 1.2.1.3, 1.1.1.70), encoded by BPNJPA_14555.
- H2O + NAD + 4-Trimethylammoniobutanal ⇌ 2 H+ + NADH + gamma-butyrobetaine in the cytosol. 4-Trimethylammoniobutanal:NAD+ 1-oxidoreductase (EC 1.2.1.3, 1.1.1.70), encoded by BPNJPA_14555.
- H2O + NAD + Protocatechuatealdehyde ⇌ 2 H+ + NADH + Homoprotocatechuate in the cytosol. 3,4-Dihydroxyphenylacetaldehyde:NAD+ oxidoreductase (EC 1.2.1.3, 1.1.1.70), encoded by BPNJPA_14555.
- H+ + NADPH + (2E)-Octenoyl-CoA → NADP + Octanoyl-CoA in the cytosol. trans-Oct-2-enoyl-CoA reductase (EC 1.3.1.38), encoded by BPNJPA_01110.
- H+ + NADPH + (2E)-Dodecenoyl-CoA → NADP + Lauroyl-CoA in the cytosol. trans-Dodec-2-enoyl-CoA reductase (EC 1.3.1.38), encoded by BPNJPA_01110.
- H2O + NAD + 3-Oxo-2-methylpropanoate ⇌ 2 H+ + NADH + Methylmalonate in the cytosol. (S)-Methylmalonate semialdehyde:NAD+ oxidoreductase (EC 1.2.1.3, 1.1.1.70), encoded by BPNJPA_14555.
- H+ + NADPH + (2E)-Tetradecenoyl-CoA → NADP + Myristoyl-CoA in the cytosol. trans-Tetradec-2-enoyl-CoA reductase (EC 1.3.1.38), encoded by BPNJPA_01110.
- H2O + NAD + Imidazole acetaldehyde ⇌ 2 H+ + NADH + 4-Imidazoleacetate in the cytosol. Imidazole acetaldehyde:NAD+ oxidoreductase (EC 1.2.1.3, 1.1.1.70), encoded by BPNJPA_14555.
- H2O + NAD + 3alpha,7alpha-Dihydroxy-5beta-cholestan-26-al ⇌ 2 H+ + NADH + 3alpha,7alpha-Dihydroxy-5beta-cholestanate in the cytosol. 3alpha,7alpha-Dihydroxy-5beta-cholestan-26-al:NAD+ oxidoreductase (EC 1.2.1.3, 1.1.1.70), encoded by BPNJPA_14555.
- H+ + NADPH + (2E)-Decenoyl-CoA → NADP + Decanoyl-CoA in the cytosol. trans-Dec-2-enoyl-CoA reductase (EC 1.3.1.38), encoded by BPNJPA_01110.
- H2O + NAD + 3,4-Dihydroxymandelaldehyde ⇌ 2 H+ + NADH + Dihydroxymandelic acid in the cytosol. 3,4-Dihydroxymandelaldehyde:NAD+ oxidoreductase (EC 1.2.1.3, 1.1.1.70), encoded by BPNJPA_14555.
- H2O + NAD + 3-Methoxy-4-hydroxyphenylglycolaldehyde ⇌ 2 H+ + NADH + Vanillylmandelic acid in the cytosol. 3-Methoxy-4-hydroxyphenylglycolaldehyde:NAD+ oxidoreductase (EC 1.2.1.3, 1.1.1.70), encoded by BPNJPA_14555.
- H2O + NAD + 5-Hydroxyindoleacetaldehyde ⇌ 2 H+ + NADH + 5-Hydroxyindoleacetate in the cytosol. 5-Hydroxyindoleacetaldehyde:NAD+ oxidoreductase (EC 1.2.1.3, 1.1.1.70), encoded by BPNJPA_14555.
- H2O + NAD + N4-Acetylaminobutanal ⇌ 2 H+ + NADH + 4-Acetamidobutanoate in the cytosol. N4-Acetylaminobutanal:NAD+ oxidoreductase (EC 1.2.1.3, 1.1.1.70), encoded by BPNJPA_14555.
- H2O + NAD + 2-Chloroethanal ⇌ 2 H+ + NADH + Chloroacetic acid in the cytosol. Chloroacetaldehyde:NAD+ oxidoreductase (EC 1.2.1.3, 1.1.1.70), encoded by BPNJPA_14555.
- H2O + NAD + Perillaldehyde ⇌ 2 H+ + NADH + Perillic acid in the cytosol. Aldehyde:NAD+ oxidoreductase (EC 1.2.1.3, 1.1.1.70), encoded by BPNJPA_14555.
- H+ + NADPH + (2E)-Hexenoyl-CoA → NADP + Hexanoyl-CoA in the cytosol. trans-Hex-2-enoyl-CoA reductase (EC 1.3.1.38), encoded by BPNJPA_01110.
- ATP + CoA + fa1 → PPi + AMP + fa1coa in the cytosol. FACOAL140(ISO) (EC 6.2.1.3), no gene assigned.
- ATP + CoA + fa4 → PPi + AMP + fa4coa in the cytosol. FACOAL150(anteiso) (EC 6.2.1.3), no gene assigned.
- ATP + CoA + fa3 → PPi + AMP + fa3coa in the cytosol. FACOAL150(ISO) (EC 6.2.1.3), no gene assigned.
- ATP + CoA + fa6 → PPi + AMP + fa6coa in the cytosol. FACOAL160(ISO) (EC 6.2.1.3), no gene assigned.
- ATP + CoA + fa12 → PPi + AMP + fa12coa in the cytosol. FACOAL170(anteiso) (EC 6.2.1.3), no gene assigned.
- ATP + CoA + fa11 → PPi + AMP + fa11coa in the cytosol. FACOAL170(ISO) (EC 6.2.1.3), no gene assigned.
- ATP + CoA + Myristic acid → PPi + H+ + AMP + Myristoyl-CoA in the cytosol. acyl-coenzyme A ligase (EC 6.2.1.3), no gene assigned.
- ATP [cytosol] + CoA [cytosol] + H+ [extracellular space] + Decanoate [extracellular space] → PPi [cytosol] + 2 H+ [cytosol] + AMP [cytosol] + Decanoyl-CoA [cytosol]. fatty-acid-CoA ligase (decanoate transport via vectoral Co-A coupling) (EC 6.2.1.3), no gene assigned.
- ATP [cytosol] + CoA [cytosol] + H+ [extracellular space] + ddca [extracellular space] → PPi [cytosol] + 2 H+ [cytosol] + AMP [cytosol] + Lauroyl-CoA [cytosol]. fatty-acid-CoA ligase (dodecanoate transport via vectoral Co-A coupling) (EC 6.2.1.3), no gene assigned.
- ATP [cytosol] + CoA [cytosol] + H+ [extracellular space] + Myristic acid [extracellular space] → PPi [cytosol] + 2 H+ [cytosol] + AMP [cytosol] + Myristoyl-CoA [cytosol]. fatty-acid-CoA ligase (tetradecanoate transport via vectoral Co-A coupling) (EC 6.2.1.3), no gene assigned.
- ATP [cytosol] + CoA [cytosol] + H+ [extracellular space] + tetradecenoate [extracellular space] → PPi [cytosol] + H+ [cytosol] + AMP [cytosol] + Tetradecenoyl-CoA [cytosol]. fatty-acid-CoA ligase (tetradecenoate transport via vectoral Co-A coupling) (EC 6.2.1.3), no gene assigned.
- ATP [cytosol] + CoA [cytosol] + H+ [extracellular space] + Palmitate [extracellular space] → PPi [cytosol] + 2 H+ [cytosol] + AMP [cytosol] + Palmitoyl-CoA [cytosol]. fatty-acid-CoA ligase (hexadecanoate transport via vectoral Co-A coupling) (EC 6.2.1.3), no gene assigned.
- ATP [cytosol] + CoA [cytosol] + H+ [extracellular space] + hexadecenoate [extracellular space] → PPi [cytosol] + H+ [cytosol] + AMP [cytosol] + Hexadecenoyl-CoA [cytosol]. fatty-acid-CoA ligase (hexadecenoate transport via vectoral Co-A coupling) (EC 6.2.1.3), no gene assigned.
- ATP [cytosol] + CoA [cytosol] + H+ [extracellular space] + ocdca [extracellular space] → PPi [cytosol] + 2 H+ [cytosol] + AMP [cytosol] + strcoa [cytosol]. fatty-acid-CoA ligase (octadecanoate transport via vectoral Co-A coupling) (EC 6.2.1.3), no gene assigned.
- ATP [cytosol] + CoA [cytosol] + H+ [extracellular space] + octadecenoate [extracellular space] → PPi [cytosol] + H+ [cytosol] + AMP [cytosol] + Octadecenoyl-CoA [cytosol]. fatty-acid-CoA ligase (octadecenoate transport via vectoral Co-A coupling) (EC 6.2.1.3), no gene assigned.
- ATP [cytosol] + CoA [cytosol] + H+ [extracellular space] + Hexanoate [extracellular space] → PPi [cytosol] + 2 H+ [cytosol] + AMP [cytosol] + Hexanoyl-CoA [cytosol]. fatty-acid-CoA ligase (hexanoate transport via vectoral Co-A coupling) (EC 6.2.1.3), no gene assigned.
- ATP [cytosol] + CoA [cytosol] + H+ [extracellular space] + octanoate [extracellular space] → PPi [cytosol] + 2 H+ [cytosol] + AMP [cytosol] + Octanoyl-CoA [cytosol]. fatty-acid-CoA ligase (octanoate transport via vectoral Co-A coupling) (EC 6.2.1.3), no gene assigned.
- ATP + CoA + octadecynoate → PPi + AMP + Octadecynoyl-CoA in the cytosol. fatty-acid--CoA ligase (octadecynoate) (EC 6.2.1.3), no gene assigned.
- ATP + CoA + ocdca → PPi + H+ + AMP + strcoa in the cytosol. acyl-coenzyme A ligase (EC 6.2.1.3), no gene assigned.
- ATP + CoA + ddca → PPi + H+ + AMP + Lauroyl-CoA in the cytosol. acyl-coenzyme A ligase (EC 6.2.1.3), no gene assigned.
- ATP + CoA + Decanoate → PPi + H+ + AMP + Decanoyl-CoA in the cytosol. fatty-acid--CoA ligase (decanoate), peroxisomal (EC 6.2.1.3), no gene assigned.
- H2O + NAD + octanal ⇌ 2 H+ + NADH + octanoate in the cytosol. 1-octanal dehydrogenase (NAD+) (EC 1.2.1.3, 1.1.1.70), encoded by BPNJPA_14555.
- ATP + CoA + octanoate → PPi + H+ + AMP + Octanoyl-CoA in the cytosol. octanoyl-CoA ligase (EC 6.2.1.3), no gene assigned.
- H2O + NAD + 1-Octanal ⇌ 2 H+ + NADH + octanoate in the cytosol. fatty aldehyde dehydrogenase (EC 1.2.1.3, 1.1.1.70), encoded by BPNJPA_14555.
- ATP + CoA + Fatty acid (Iso-C16:1) ⇌ PPi + H+ + AMP + Iso-C16:1 CoA in the cytosol. fatty-acid--CoA ligase (Iso-C16:1) (EC 6.2.1.3), no gene assigned.
- ATP + CoA + Fatty acid (Anteiso-C17:1) ⇌ PPi + H+ + AMP + Anteiso-C17:1 CoA in the cytosol. fatty-acid--CoA ligase (anteiso-C17:1) (EC 6.2.1.3), no gene assigned.
- ATP + CoA + Fatty acid (Iso-C17:1) ⇌ PPi + H+ + AMP + Iso-C17:1 CoA in the cytosol. fatty-acid--CoA ligase (Iso-C17:1) (EC 6.2.1.3), no gene assigned.
- ATP + CoA + fa1 → PPi + AMP + Iso-C14:0 CoA in the cytosol. fatty-acid--CoA ligase (Iso-C14:0) (EC 6.2.1.3), no gene assigned.
- ATP + CoA + fa4 → PPi + AMP + Anteiso-C15:0 CoA in the cytosol. fatty-acid--CoA ligase (anteiso-C15:0) (EC 6.2.1.3), no gene assigned.
- ATP + CoA + fa3 → PPi + AMP + Iso-C15:0 CoA in the cytosol. fatty-acid--CoA ligase (Iso-C15:0) (EC 6.2.1.3), no gene assigned.
- ATP + CoA + fa6 → PPi + AMP + Iso-C16:0 CoA in the cytosol. fatty-acid--CoA ligase (Iso-C16:0) (EC 6.2.1.3), no gene assigned.
- ATP + CoA + fa11 → PPi + AMP + Iso-C17:0 CoA in the cytosol. fatty-acid--CoA ligase (Iso-C17:0) (EC 6.2.1.3), no gene assigned.
- ATP + CoA + Oleate → PPi + H+ + AMP + cis-octadec-9-enoyl-coa in the cytosol. acyl coa transferase (c18:1(c9)) (EC 6.2.1.3), no gene assigned.
- H2O + NADP + Acetaldehyde → 2 H+ + NADPH + Acetate in the cytosol. aldehyde dehydrogenase, putative / antiquitin, putative (EC 1.2.1.3, 1.1.1.70), encoded by BPNJPA_14555.
- H2O + NAD + 3-Butyn-1-al ⇌ 2 H+ + NADH + 3-Butynoate in the cytosol. 3-Butyn-1-al:NAD+ oxidoreductase (EC 1.2.1.3, 1.1.1.70), encoded by BPNJPA_14555.
- H2O + NAD + 2-Oxopropanal → 2 H+ + Pyruvate + NADH in the cytosol. ALDEHYDE DEHYDROGENASE (EC 1.2.1.3, 1.1.1.70), encoded by BPNJPA_14555.

Genes: BPNJPA_14555, BPNJPA_01110, BPNJPA_08200, BPNJPA_08420, BPNJPA_09785, BPNJPA_10065, BPNJPA_11845

Subsystem: sphingosine and sphingosine-1-phosphate metabolism